Biosynthesis of secondary metabolites - Parasphaerochaeta coccoides (part 2 of 2)
KEGG pathway scc01110
Organism: Parasphaerochaeta coccoides (Prokaryotes > Bacteria > Spirochaetota > Parasphaerochaeta)
The steps and any description are KEGG's general ones. This genome's genes are matched to them by orthology.

## Further reactions
  Pyruvate <=> Phosphoenolpyruvate. ATP + Pyruvate <=> ADP + Phosphoenolpyruvate (R00200, EC 2.7.1.40). Catalysed by pyruvate kinase: Spico_0349.
  Pyruvate <=> Acetyl-CoA. Pyruvate + CoA + NAD+ <=> Acetyl-CoA + CO2 + NADH + H+ (R00209, EC 1.2.1.104). Catalysed by dihydrolipoyl dehydrogenase: Spico_1652; pyruvate dehydrogenase E2 component (dihydrolipoyllysine-residue acetyltransferase): Spico_1653.
  Pyruvate <=> Acetyl-CoA. 2 Reduced ferredoxin + Acetyl-CoA + CO2 + 2 H+ <=> 2 Oxidized ferredoxin + Pyruvate + CoA (R01196, EC 1.2.7.1). Catalysed by pyruvate-ferredoxin/flavodoxin oxidoreductase: Spico_1805.
  Oxaloacetate <=> Phosphoenolpyruvate. GTP + Oxaloacetate <=> GDP + Phosphoenolpyruvate + CO2 (R00431, EC 4.1.1.32). Catalysed by phosphoenolpyruvate carboxykinase (GTP): Spico_1316.
  Oxaloacetate <=> Phosphoenolpyruvate. ITP + Oxaloacetate <=> IDP + Phosphoenolpyruvate + CO2 (R00726, EC 4.1.1.32). Catalysed by phosphoenolpyruvate carboxykinase (GTP): Spico_1316.
  L-Tyrosine <=> 3-(4-Hydroxyphenyl)pyruvate. L-Tyrosine + 2-Oxoglutarate <=> 3-(4-Hydroxyphenyl)pyruvate + L-Glutamate (R00734, EC 2.6.1.1, 2.6.1.9). Catalysed by aspartate aminotransferase: Spico_1045; histidinol-phosphate aminotransferase: Spico_1425.
  Dimethylallyl diphosphate <=> tRNA containing 6-isopentenyladenosine. Dimethylallyl diphosphate + tRNA adenine <=> Diphosphate + tRNA containing 6-isopentenyladenosine (R01122, EC 2.5.1.75). Catalysed by tRNA dimethylallyltransferase: Spico_0904.
  Dimethylallyl diphosphate <=> 1-Hydroxy-2-methyl-2-butenyl 4-diphosphate. Dimethylallyl diphosphate + 2 Oxidized ferredoxin + H2O <=> 1-Hydroxy-2-methyl-2-butenyl 4-diphosphate + 2 Reduced ferredoxin + 2 H+ (R08210, EC 1.17.7.4). Catalysed by 4-hydroxy-3-methylbut-2-en-1-yl diphosphate reductase: Spico_0216.
  Menaquinone <=> Menaquinol. Menaquinone + H+ + NADH <=> Menaquinol + NAD+ (R02964, EC 1.6.5.2). Catalysed by NAD(P)H dehydrogenase (quinone): Spico_0071.
  Phylloquinol <=> Phylloquinone. Phylloquinone + NADH + H+ <=> Phylloquinol + NAD+ (R03816, EC 1.6.5.2). Catalysed by NAD(P)H dehydrogenase (quinone): Spico_0071.
  2-Oxoglutarate <=> Succinyl-CoA. 2-Oxoglutarate + CoA + NAD+ <=> Succinyl-CoA + CO2 + NADH + H+ (R08549, EC 1.2.1.105). Catalysed by dihydrolipoyl dehydrogenase: Spico_1652.
  L-Glutamate <=> 2-Oxoglutarate. 2 L-Glutamate + NADP+ <=> L-Glutamine + 2-Oxoglutarate + NADPH + H+ (R00114, EC 1.4.1.13). Catalysed by glutamate synthase (NADPH) large chain: Spico_0573; glutamate synthase (NADPH) small chain: Spico_0372, Spico_0572, Spico_1117.
  L-Glutamate <=> L-Glutamyl 5-phosphate. ATP + L-Glutamate <=> ADP + L-Glutamyl 5-phosphate (R00239, EC 2.7.2.11). Catalysed by glutamate 5-kinase: Spico_0919.
  L-Glutamate <=> N-Acetyl-L-glutamate. Acetyl-CoA + L-Glutamate <=> CoA + N-Acetyl-L-glutamate (R00259, EC 2.3.1.1). Catalysed by glutamate N-acetyltransferase / amino-acid N-acetyltransferase: N-acetylglutamate synthase (Spico_1773).
  N-Acetyl-L-glutamate <=> N-Acetyl-L-glutamate 5-phosphate. ATP + N-Acetyl-L-glutamate <=> ADP + N-Acetyl-L-glutamate 5-phosphate (R02649, EC 2.7.2.8). Catalysed by acetylglutamate kinase: Spico_1772.
  Uroporphyrinogen I <=> Coproporphyrinogen I. Uroporphyrinogen I <=> Coproporphyrinogen I + 4 CO2 (R04972, EC 4.1.1.37). Catalysed by uroporphyrinogen decarboxylase: Spico_0112, Spico_1370.
  3-Phospho-D-glycerate <=> 3-Phospho-D-glyceroyl phosphate. ATP + 3-Phospho-D-glycerate <=> ADP + 3-Phospho-D-glyceroyl phosphate (R01512, EC 2.7.2.3). Catalysed by phosphoglycerate kinase: Spico_0087, Spico_0472.
  L-Serine <=> Pyruvate. L-Serine <=> Pyruvate + Ammonia (R00220, EC 4.3.1.17, 4.3.1.19). Catalysed by L-serine dehydratase: Spico_0076; threonine dehydratase: Spico_1620.
  L-Serine <=> O-Phospho-L-serine. O-Phospho-L-serine + H2O <=> L-Serine + Orthophosphate (R00582, EC 3.1.3.3). Catalysed by phosphoserine / homoserine phosphotransferase: Spico_0290.
  O-Phospho-L-serine <=> 3-Phosphonooxypyruvate. O-Phospho-L-serine + 2-Oxoglutarate <=> 3-Phosphonooxypyruvate + L-Glutamate (R04173, EC 2.6.1.52). Catalysed by phosphoserine aminotransferase: Spico_0402.
  L-Cystathionine <=> L-Homocysteine. L-Cystathionine + H2O <=> L-Homocysteine + Ammonia + Pyruvate (R01286, EC 4.4.1.13). Catalysed by cysteine-S-conjugate beta-lyase: Spico_1433.
  2-(2'-Methylthio)ethylmalic acid <=> 3-(2'-Methylthio)ethylmalic acid (R08620, EC 4.2.1.170). Catalysed by 3-isopropylmalate/(R)-2-methylmalate dehydratase large subunit: Spico_0324.
  2-Oxo-5-methylthiopentanoic acid <=> Homomethionine. 2-Oxo-5-methylthiopentanoic acid + L-Amino acid <=> Homomethionine + 2-Oxo acid (R08622, EC 2.6.1.-). Catalysed by branched-chain amino acid aminotransferase: Spico_1331, Spico_1617.
  L-Homocysteine <=> L-Methionine. 5-Methyltetrahydropteroyltri-L-glutamate + L-Homocysteine <=> Tetrahydropteroyltri-L-glutamate + L-Methionine (R04405, EC 2.1.1.14). Catalysed by 5-methyltetrahydropteroyltriglutamate--homocysteine methyltransferase: Spico_0502.
  D-Glycerate <=> 2-Phospho-D-glycerate. D-Glycerate + ATP <=> 2-Phospho-D-glycerate + ADP (R08572, EC 2.7.1.165). Catalysed by glycerate 2-kinase: Spico_1775.
  2-Phospho-D-glycerate <=> Phosphoenolpyruvate. 2-Phospho-D-glycerate <=> Phosphoenolpyruvate + H2O (R00658, EC 4.2.1.11). Catalysed by enolase 1/2/3: Spico_1187.
  2-Phospho-D-glycerate <=> 3-Phospho-D-glycerate (R01518, EC 5.4.2.11). Catalysed by 2,3-bisphosphoglycerate-dependent phosphoglycerate mutase: Spico_0424.
  Ammonia <=> L-Glutamine. L-Glutamine + H2O <=> L-Glutamate + Ammonia (R00256, EC 3.5.1.2, 6.3.5.5). Catalysed by carbamoyl-phosphate synthase large subunit: Spico_1731; carbamoyl-phosphate synthase small subunit: Spico_1732; phosphoribosylformylglycinamidine synthase subunit PurQ / glutaminase: Spico_0859.
  L-Proline <=> (S)-1-Pyrroline-5-carboxylate. L-Proline + NAD+ <=> (S)-1-Pyrroline-5-carboxylate + NADH + H+ (R01248, EC 1.5.1.2). Catalysed by pyrroline-5-carboxylate reductase: Spico_0914.
  L-Proline <=> (S)-1-Pyrroline-5-carboxylate. L-Proline + NADP+ <=> (S)-1-Pyrroline-5-carboxylate + NADPH + H+ (R01251, EC 1.5.1.2). Catalysed by pyrroline-5-carboxylate reductase: Spico_0914.
  ATP + Glycerol <=> ADP + sn-Glycerol 3-phosphate (R00847, EC 2.7.1.30). Catalysed by glycerol kinase: Spico_1557.
  Links D-Glyceraldehyde and D-Glycerate. D-Glyceraldehyde + NAD+ + H2O <=> D-Glycerate + NADH + H+ (R01752, EC 1.2.1.3). Catalysed by aldehyde dehydrogenase (NAD+): Spico_0892.
  Phosphatidate <=> CDP-diacylglycerol. CTP + Phosphatidate <=> Diphosphate + CDP-diacylglycerol (R01799, EC 2.7.7.41). Catalysed by phosphatidate cytidylyltransferase: Spico_0694.
  Phosphatidate <=> 1-Acyl-sn-glycerol 3-phosphate. Phosphatidate + CoA <=> 1-Acyl-sn-glycerol 3-phosphate + Acyl-CoA (R02241, EC 2.3.1.51). Catalysed by 1-acyl-sn-glycerol-3-phosphate acyltransferase: Spico_0433, Spico_1328, Spico_1853.
  L-Glutamate 5-semialdehyde <=> L-Glutamyl 5-phosphate. L-Glutamate 5-semialdehyde + Orthophosphate + NADP+ <=> L-Glutamyl 5-phosphate + NADPH + H+ (R03313, EC 1.2.1.41). Catalysed by glutamate-5-semialdehyde dehydrogenase: Spico_0920.
  N-Acetyl-L-glutamate 5-semialdehyde <=> N-Acetyl-L-glutamate 5-phosphate. N-Acetyl-L-glutamate 5-semialdehyde + Orthophosphate + NADP+ <=> N-Acetyl-L-glutamate 5-phosphate + NADPH + H+ (R03443, EC 1.2.1.38). Catalysed by N-acetyl-gamma-glutamyl-phosphate reductase: Spico_1774.
  D-Ribulose 5-phosphate <=> D-Xylulose 5-phosphate (R01529, EC 5.1.3.1). Catalysed by ribulose-phosphate 3-epimerase: Spico_0606.
  D-Fructose 6-phosphate <=> D-Fructose 1,6-bisphosphate. ATP + D-Fructose 6-phosphate <=> ADP + D-Fructose 1,6-bisphosphate (R00756, EC 2.7.1.11). Catalysed by 6-phosphofructokinase 1: Spico_1788.
  D-Fructose 1,6-bisphosphate <=> Glycerone phosphate + D-Glyceraldehyde 3-phosphate (R01068, EC 4.1.2.13). Catalysed by fructose-bisphosphate aldolase, class I: Spico_1607; fructose-bisphosphate aldolase, class II: Spico_0925.
  D-Glyceraldehyde 3-phosphate <=> Glycerone phosphate (R01015, EC 5.3.1.1). Catalysed by triosephosphate isomerase (TIM): Spico_0473.
  D-Glyceraldehyde 3-phosphate <=> 3-Phospho-D-glyceroyl phosphate. D-Glyceraldehyde 3-phosphate + Orthophosphate + NAD+ <=> 3-Phospho-D-glyceroyl phosphate + NADH + H+ (R01061, EC 1.2.1.12, 1.2.1.59). Catalysed by glyceraldehyde 3-phosphate dehydrogenase (phosphorylating): Spico_0471; glyceraldehyde-3-phosphate dehydrogenase (NAD(P)+) (phosphorylating): Spico_0086.
  D-Glyceraldehyde 3-phosphate <=> 3-Phospho-D-glyceroyl phosphate. D-Glyceraldehyde 3-phosphate + Orthophosphate + NADP+ <=> 3-Phospho-D-glyceroyl phosphate + NADPH + H+ (R01063, EC 1.2.1.59). Catalysed by glyceraldehyde-3-phosphate dehydrogenase (NAD(P)+) (phosphorylating): Spico_0086.
  D-Glyceraldehyde 3-phosphate + D-Fructose 6-phosphate <=> D-Erythrose 4-phosphate + D-Xylulose 5-phosphate. D-Fructose 6-phosphate + D-Glyceraldehyde 3-phosphate <=> D-Erythrose 4-phosphate + D-Xylulose 5-phosphate (R01067, EC 2.2.1.1). Catalysed by transketolase: Spico_0121, Spico_0122.
  D-Glyceraldehyde 3-phosphate + Sedoheptulose 7-phosphate <=> D-Xylulose 5-phosphate + D-Ribose 5-phosphate. Sedoheptulose 7-phosphate + D-Glyceraldehyde 3-phosphate <=> D-Ribose 5-phosphate + D-Xylulose 5-phosphate (R01641, EC 2.2.1.1). Catalysed by transketolase: Spico_0121, Spico_0122.
  D-Ribose 5-phosphate <=> 5-Phospho-alpha-D-ribose 1-diphosphate. ATP + D-Ribose 5-phosphate <=> AMP + 5-Phospho-alpha-D-ribose 1-diphosphate (R01049, EC 2.7.6.1). Catalysed by ribose-phosphate pyrophosphokinase: Spico_1046.
  D-Ribose 5-phosphate <=> D-Ribulose 5-phosphate (R01056, EC 5.3.1.6). Catalysed by ribose 5-phosphate isomerase B: Spico_1077.
  D-Fructose 6-phosphate <=> D-Fructose 1,6-bisphosphate. Diphosphate + D-Fructose 6-phosphate <=> Orthophosphate + D-Fructose 1,6-bisphosphate (R00764, EC 2.7.1.90). Catalysed by diphosphate-dependent phosphofructokinase: Spico_0889.
  2-Oxoadipate <=> Glutaryl-CoA. 2-Oxoadipate + CoA + NAD+ <=> Glutaryl-CoA + CO2 + NADH + H+ (R01933, EC 1.2.1.-). Catalysed by dihydrolipoyl dehydrogenase: Spico_1652.
  Indole <=> L-Tryptophan. L-Serine + Indole <=> L-Tryptophan + H2O (R00674, EC 4.2.1.20). Catalysed by tryptophan synthase beta chain: Spico_0870.
  (S)-Malate <=> Fumarate. (S)-Malate <=> Fumarate + H2O (R01082, EC 4.2.1.2). Catalysed by fumarate hydratase subunit alpha: Spico_1443; fumarate hydratase subunit beta: Spico_1442.
  D-Glucose 1-phosphate <=> alpha-D-Glucose 6-phosphate (R00959, EC 5.4.2.2). Catalysed by phosphoglucomutase: Spico_1017.
  alpha-D-Glucose 6-phosphate <=> beta-D-Glucose 6-phosphate (R02739, EC 5.3.1.9). Catalysed by glucose-6-phosphate isomerase: Spico_1786; glucose-6-phosphate isomerase, archaeal: Spico_0010.
  alpha-D-Glucose 6-phosphate <=> beta-D-Fructose 6-phosphate (R02740, EC 5.3.1.9). Catalysed by glucose-6-phosphate isomerase: Spico_1786; glucose-6-phosphate isomerase, archaeal: Spico_0010.
  alpha-D-Glucose 6-phosphate <=> D-Fructose 6-phosphate (R13199, EC 5.3.1.9). Catalysed by glucose-6-phosphate isomerase: Spico_1786; glucose-6-phosphate isomerase, archaeal: Spico_0010.
  D-Glucose 1-phosphate <=> D-Glucose 6-phosphate (R08639, EC 5.4.2.2). Catalysed by phosphoglucomutase: Spico_1017.
  D-Glucose 6-phosphate <=> D-Glucose. ATP + D-Glucose <=> ADP + D-Glucose 6-phosphate (R00299, EC 2.7.1.1, 2.7.1.2). Catalysed by hexokinase: Spico_1061; glucokinase: Spico_0094, Spico_1622.
  D-Glucose 6-phosphate <=> D-Fructose 6-phosphate (R00771, EC 5.3.1.9). Catalysed by glucose-6-phosphate isomerase: Spico_1786; glucose-6-phosphate isomerase, archaeal: Spico_0010.
  myo-Inositol <=> 2,4,6/3,5-Pentahydroxycyclohexanone. myo-Inositol + NAD+ <=> 2,4,6/3,5-Pentahydroxycyclohexanone + NADH + H+ (R01183, EC 1.1.1.18). Catalysed by myo-inositol 2-dehydrogenase / D-chiro-inositol 1-dehydrogenase: Spico_0082.
  Starch <=> D-Glucose 1-phosphate. Starch + Orthophosphate <=> Amylose + D-Glucose 1-phosphate (R02111, EC 2.4.1.1). Catalysed by glycogen phosphorylase: Spico_0240; 4-alpha-glucanotransferase: Spico_0443, Spico_1597.
  Starch <=> Maltose + Dextrin. Starch <=> Dextrin + Maltose (R02112, EC 3.2.1.133). Catalysed by cyclomaltodextrinase / maltogenic alpha-amylase / neopullulanase: Spico_1050.
  Maltodextrin <=> Maltose. Maltodextrin + H2O <=> Maltose (R11262, EC 3.2.1.133). Catalysed by cyclomaltodextrinase / maltogenic alpha-amylase / neopullulanase: Spico_1050.
  alpha,alpha-Trehalose <=> D-Glucose. alpha,alpha-Trehalose + Orthophosphate <=> D-Glucose + beta-D-Glucose 1-phosphate (R02727, EC 2.4.1.64). Catalysed by alpha,alpha-trehalose phosphorylase: Spico_1538.
  L-Homoserine <=> O-Succinyl-L-homoserine. Succinyl-CoA + L-Homoserine <=> CoA + O-Succinyl-L-homoserine (R01777, EC 2.3.1.46). Catalysed by homoserine O-succinyltransferase/O-acetyltransferase: Spico_1472.
  O-Succinyl-L-homoserine <=> Succinate + L-Cystathionine. O-Succinyl-L-homoserine + L-Cysteine <=> L-Cystathionine + Succinate (R03260, EC 2.5.1.48). Catalysed by cystathionine gamma-synthase: Spico_1380.
  L-Threonine <=> Glycine. L-Threonine <=> Glycine + Acetaldehyde (R00751, EC 4.1.2.48). Catalysed by threonine aldolase: Spico_1432.
  L-Threonine <=> 2-Oxobutanoate. L-Threonine <=> 2-Oxobutanoate + Ammonia (R00996, EC 4.3.1.19). Catalysed by threonine dehydratase: Spico_1620.
  Aminofructose 6-phosphate <=> Iminoerythrose 4-phosphate. Aminofructose 6-phosphate + D-Ribose 5-phosphate <=> Iminoerythrose 4-phosphate + Sedoheptulose 7-phosphate (R06590, EC 2.2.1.1). Catalysed by transketolase: Spico_0121, Spico_0122.
  AMP <=> ADP. ATP + AMP <=> 2 ADP (R00127, EC 2.7.4.3). Catalysed by adenylate kinase: Spico_0727.
  IMP <=> 1-(5'-Phosphoribosyl)-5-formamido-4-imidazolecarboxamide. IMP + H2O <=> 1-(5'-Phosphoribosyl)-5-formamido-4-imidazolecarboxamide (R01127, EC 3.5.4.10). Catalysed by phosphoribosylaminoimidazolecarboxamide formyltransferase / IMP cyclohydrolase: IMP cyclohydrolase (Spico_1767).
  IMP <=> Xanthosine 5'-phosphate. IMP + NAD+ + H2O <=> Xanthosine 5'-phosphate + NADH + H+ (R01130, EC 1.1.1.205). Catalysed by IMP dehydrogenase: Spico_0448.
  Xanthosine 5'-phosphate <=> Xanthine. Xanthosine 5'-phosphate + Diphosphate <=> Xanthine + 5-Phospho-alpha-D-ribose 1-diphosphate (R02142, EC 2.4.2.8). Catalysed by hypoxanthine phosphoribosyltransferase: Spico_1294.
  Xanthosine 5'-phosphate <=> Xanthosine. Xanthosine 5'-phosphate + H2O <=> Xanthosine + Orthophosphate (R02719, EC 3.1.3.5). Catalysed by 5'-nucleotidase: Spico_1730; 5'/3'-nucleotidase: Spico_1231; 5'-nucleotidase / UDP-sugar diphosphatase: Spico_0964.
  Xanthosine <=> Xanthine. Xanthosine + Orthophosphate <=> Xanthine + alpha-D-Ribose 1-phosphate (R02297, EC 2.4.2.1). Catalysed by purine-nucleoside phosphorylase: Spico_0066; purine-nucleoside phosphorylase: Spico_1108.
  L-Asparagine <=> L-Aspartate. ATP + L-Aspartate + Ammonia <=> AMP + Diphosphate + L-Asparagine (R00483, EC 6.3.1.1). Catalysed by aspartate--ammonia ligase: Spico_1551.
  L-Asparagine <=> L-Aspartate. L-Asparagine + H2O <=> L-Aspartate + Ammonia (R00485, EC 3.5.1.1). Catalysed by L-asparaginase: Spico_0270.
  L-Asparagine <=> L-Aspartate. ATP + L-Aspartate + L-Glutamine + H2O <=> AMP + Diphosphate + L-Asparagine + L-Glutamate (R00578, EC 6.3.5.4). Catalysed by asparagine synthase (glutamine-hydrolysing): Spico_1769.
  (S)-Lactate <=> Pyruvate. (S)-Lactate + NAD+ <=> Pyruvate + NADH + H+ (R00703, EC 1.1.1.27). Catalysed by L-lactate dehydrogenase: Spico_1643.
  Ethanol <=> Acetaldehyde. Ethanol + NAD+ <=> Acetaldehyde + NADH + H+ (R00754, EC 1.1.1.1). Catalysed by acetaldehyde dehydrogenase / alcohol dehydrogenase: alcohol dehydrogenase AdhE (Spico_0344).
  5-Phosphoribosylamine <=> 5-Phospho-alpha-D-ribose 1-diphosphate. 5-Phosphoribosylamine + Diphosphate + L-Glutamate <=> L-Glutamine + 5-Phospho-alpha-D-ribose 1-diphosphate + H2O (R01072, EC 2.4.2.14). Catalysed by amidophosphoribosyltransferase: Spico_0862.
  L-Leucine <=> 4-Methyl-2-oxopentanoate. L-Leucine + 2-Oxoglutarate <=> 4-Methyl-2-oxopentanoate + L-Glutamate (R01090, EC 2.6.1.42). Catalysed by branched-chain amino acid aminotransferase: Spico_1331, Spico_1617.
  Butanoyl-CoA <=> Crotonoyl-CoA. Butanoyl-CoA + NAD+ <=> Crotonoyl-CoA + NADH + H+ (R01171, EC 1.3.1.44). Catalysed by enoyl-[acyl-carrier protein] reductase / trans-2-enoyl-CoA reductase (NAD+): Spico_1558.
  alpha-D-Glucose <=> beta-D-Glucose (R01602, EC 5.1.3.3). Catalysed by aldose 1-epimerase: Spico_0968.
  beta-D-Glucose <=> beta-D-Glucose 6-phosphate. ATP + beta-D-Glucose <=> ADP + beta-D-Glucose 6-phosphate (R01600, EC 2.7.1.1, 2.7.1.2). Catalysed by hexokinase: Spico_1061; glucokinase: Spico_0094, Spico_1622.
  Apo-[acyl-carrier protein] <=> Acyl-carrier protein. CoA + Apo-[acyl-carrier protein] <=> Adenosine 3',5'-bisphosphate + Acyl-carrier protein (R01625, EC 2.7.8.7). Catalysed by holo-[acyl-carrier protein] synthase: Spico_1454.
  alpha-D-Glucose <=> alpha-D-Glucose 6-phosphate. ATP + alpha-D-Glucose <=> ADP + alpha-D-Glucose 6-phosphate (R01786, EC 2.7.1.1, 2.7.1.2). Catalysed by hexokinase: Spico_1061; glucokinase: Spico_0094, Spico_1622.
  N-Acetylornithine <=> N-Acetyl-L-glutamate 5-semialdehyde. N-Acetylornithine + 2-Oxoglutarate <=> N-Acetyl-L-glutamate 5-semialdehyde + L-Glutamate (R02283, EC 2.6.1.11). Catalysed by acetylornithine/N-succinyldiaminopimelate aminotransferase: Spico_1771.
  Prunasin <=> Mandelonitrile. Prunasin + H2O <=> Mandelonitrile + D-Glucose (R02558, EC 3.2.1.21). Catalysed by beta-glucosidase: Spico_0720; beta-glucosidase: Spico_0747, Spico_0770.
  Prunasin <=> Amygdalin. Prunasin + D-Glucose <=> Amygdalin + H2O (R02985, EC 3.2.1.21). Catalysed by beta-glucosidase: Spico_0720; beta-glucosidase: Spico_0747, Spico_0770.
  5-Phosphoribosylamine <=> 5'-Phosphoribosylglycinamide. ATP + 5-Phosphoribosylamine + Glycine <=> ADP + Orthophosphate + 5'-Phosphoribosylglycinamide (R04144, EC 6.3.4.13). Catalysed by phosphoribosylamine---glycine ligase: Spico_1245; fusion protein PurCD: Spico_0863.
  5'-Phosphoribosyl-N-formylglycinamide <=> 2-(Formamido)-N1-(5'-phosphoribosyl)acetamidine. ATP + 5'-Phosphoribosyl-N-formylglycinamide + L-Glutamine + H2O <=> ADP + Orthophosphate + 2-(Formamido)-N1-(5'-phosphoribosyl)acetamidine + L-Glutamate (R04463, EC 6.3.5.3). Catalysed by phosphoribosylformylglycinamidine synthase subunit PurQ / glutaminase: Spico_0859; phosphoribosylformylglycinamidine synthase subunit PurL: Spico_0857.
  2-(Formamido)-N1-(5'-phosphoribosyl)acetamidine <=> Aminoimidazole ribotide. ATP + 2-(Formamido)-N1-(5'-phosphoribosyl)acetamidine <=> ADP + Orthophosphate + Aminoimidazole ribotide (R04208, EC 6.3.3.1). Catalysed by phosphoribosylformylglycinamidine cyclo-ligase: Spico_0858.
  5-Carboxyamino-1-(5-phospho-D-ribosyl)imidazole <=> 1-(5-Phospho-D-ribosyl)-5-amino-4-imidazolecarboxylate (R07405, EC 5.4.99.18). Catalysed by 5-(carboxyamino)imidazole ribonucleotide mutase: Spico_0861.
  1-(5-Phospho-D-ribosyl)-5-amino-4-imidazolecarboxylate <=> 1-(5'-Phosphoribosyl)-5-amino-4-(N-succinocarboxamide)-imidazole. ATP + 1-(5-Phospho-D-ribosyl)-5-amino-4-imidazolecarboxylate + L-Aspartate <=> ADP + Orthophosphate + 1-(5'-Phosphoribosyl)-5-amino-4-(N-succinocarboxamide)-imidazole (R04591, EC 6.3.2.6). Catalysed by phosphoribosylaminoimidazole-succinocarboxamide synthase: Spico_0860; fusion protein PurCD: Spico_0863.
  1-(5'-Phosphoribosyl)-5-amino-4-(N-succinocarboxamide)-imidazole <=> 1-(5'-Phosphoribosyl)-5-amino-4-imidazolecarboxamide. 1-(5'-Phosphoribosyl)-5-amino-4-(N-succinocarboxamide)-imidazole <=> Fumarate + 1-(5'-Phosphoribosyl)-5-amino-4-imidazolecarboxamide (R04559, EC 4.3.2.2). Catalysed by adenylosuccinate lyase: Spico_1299.
  1-(5'-Phosphoribosyl)-5-amino-4-imidazolecarboxamide <=> 1-(5'-Phosphoribosyl)-5-formamido-4-imidazolecarboxamide. 10-Formyltetrahydrofolate + 1-(5'-Phosphoribosyl)-5-amino-4-imidazolecarboxamide <=> Tetrahydrofolate + 1-(5'-Phosphoribosyl)-5-formamido-4-imidazolecarboxamide (R04560, EC 2.1.2.3). Catalysed by phosphoribosylaminoimidazolecarboxamide formyltransferase / IMP cyclohydrolase: IMP cyclohydrolase.
  D-Fructose <=> D-Fructose 6-phosphate. ATP + D-Fructose <=> ADP + D-Fructose 6-phosphate (R00760, EC 2.7.1.1, 2.7.1.4). Catalysed by hexokinase: Spico_1061; fructokinase: Spico_0946.
  Sucrose <=> D-Fructose. Sucrose + H2O <=> D-Fructose + D-Glucose (R00801, EC 3.2.1.20). Catalysed by alpha-glucosidase: Spico_1069.
  (S)-3-Methyl-2-oxopentanoic acid + Enzyme N6-(lipoyl)lysine <=> [Dihydrolipoyllysine-residue (2-methylpropanoyl)transferase] S-(2-methylbutanoyl)dihydrolipoyllysine + CO2 (R04225, EC 1.2.4.4). Catalysed by 2-oxoisovalerate dehydrogenase E1 component: Spico_1292, Spico_1651.
  Enzyme N6-(dihydrolipoyl)lysine + NAD+ <=> Enzyme N6-(lipoyl)lysine + NADH + H+ (R07618, EC 1.8.1.4). Catalysed by dihydrolipoyl dehydrogenase: Spico_1652.

## Other genes on the map
  Spico_0628: pyruvate phosphate dikinase [K01006; EC 2.7.9.1]

## Modules complete in this genome
  Valine/isoleucine biosynthesis, pyruvate => valine / 2-oxobutanoate => isoleucine (M00019)
  Cysteine biosynthesis, serine => cysteine (M00021)
  Shikimate pathway, phosphoenolpyruvate + erythrose-4P => chorismate (M00022)
  Histidine biosynthesis, PRPP => histidine (M00026)
  Threonine biosynthesis, aspartate => homoserine => threonine (M00018)
  Leucine biosynthesis, 2-oxoisovalerate => 2-oxoisocaproate (M00432)

## Related pathways
  Glycolysis / Gluconeogenesis; Citrate cycle (TCA cycle); Pentose phosphate pathway; Ascorbate and aldarate metabolism; Ubiquinone and other terpenoid-quinone biosynthesis; Arginine biosynthesis; Purine metabolism; Alanine, aspartate and glutamate metabolism; Glycine, serine and threonine metabolism; Monobactam biosynthesis; Cysteine and methionine metabolism; Valine, leucine and isoleucine degradation; Valine, leucine and isoleucine biosynthesis; Lysine biosynthesis; Carbapenem biosynthesis; Histidine metabolism; Tryptophan metabolism; Phenylalanine, tyrosine and tryptophan biosynthesis; Novobiocin biosynthesis; Cyanoamino acid metabolism; Starch and sucrose metabolism; Streptomycin biosynthesis; Neomycin, kanamycin and gentamicin biosynthesis; Glycerophospholipid metabolism; Glyoxylate and dicarboxylate metabolism; Butanoate metabolism; Riboflavin metabolism; Pantothenate and CoA biosynthesis; Porphyrin metabolism; Terpenoid backbone biosynthesis; Biosynthesis of various plant secondary metabolites
